gluconeogenesis III in an organism or community that the file does not name
Subsystem of 180_genome (pavan-kumar-s/community_modelling), a genome-scale metabolic model of an organism or community that the file does not name. It holds 19 reactions and 10 genes.

- Pyruvate + ATP + H2CO3 => Phosphate + H+ + ADP + Oxaloacetate in the cytosol. Pyruvate:carbon-dioxide ligase (ADP-forming) (EC 6.4.1.1), encoded by NODE_1_199504_202917.
- 2-Phospho-D-glycerate <=> H2O + Phosphoenolpyruvate in the cytosol. 2-phospho-D-glycerate hydro-lyase (phosphoenolpyruvate-forming) (EC 4.2.1.11), encoded by NODE_1_282892_284202.
- H2O + D-fructose-1,6-bisphosphate => Phosphate + D-fructose-6-phosphate in the cytosol. D-Fructose-1,6-bisphosphate 1-phosphohydrolase (EC 3.1.3.11), encoded by NODE_1_934754_936655.
- D-glucose-6-phosphate <=> D-fructose-6-phosphate in the cytosol. D-glucose-6-phosphate aldose-ketose-isomerase (EC 5.3.1.9), encoded by NODE_1_1216877_1215540.
- beta-D-Glucose 6-phosphate <=> D-fructose-6-phosphate in the cytosol. beta-D-Glucose 6-phosphate ketol-isomerase (EC 5.3.1.9), encoded by NODE_1_1216877_1215540.
- D-fructose-1,6-bisphosphate <=> Glycerone-phosphate + Glyceraldehyde3-phosphate in the cytosol. D-fructose-1,6-bisphosphate D-glyceraldehyde-3-phosphate-lyase (glycerone-phosphate-forming) (EC 4.1.2.13, 4.1.2.7), encoded by NODE_1_101174_100239.
- Glyceraldehyde3-phosphate <=> Glycerone-phosphate in the cytosol. D-glyceraldehyde-3-phosphate aldose-ketose-isomerase (EC 5.3.1.1), encoded by NODE_1_280087_280827.
- Sedoheptulose 1,7-bisphosphate <=> Glycerone-phosphate + D-Erythrose4-phosphate in the cytosol. Sedoheptulose 1,7-bisphosphate D-glyceraldehyde-3-phosphate-lyase (EC 4.1.2.13, 4.1.2.7), encoded by NODE_1_101174_100239.
- D-fructose-1-phosphate <=> Glycerone-phosphate + D-Glyceraldehyde in the cytosol. D-Fructose 1-phosphate D-glyceraldehyde-3-phosphate-lyase (EC 4.1.2.13, 4.1.2.7), encoded by NODE_1_101174_100239.
- 1,6-di-O-phosphonato-beta-D-fructofuranose <=> Glycerone-phosphate + Glyceraldehyde3-phosphate in the cytosol. beta-D-fructose-1,6-bisphosphate D-glyceraldehyde-3-phosphate-lyase (glycerone-phosphate-forming) (EC 4.1.2.13, 4.1.2.7), encoded by NODE_1_101174_100239.
- Phosphate + NAD + Glyceraldehyde3-phosphate <=> H+ + NADH + 1,3-Bisphospho-D-glycerate in the cytosol. D-Glyceraldehyde-3-phosphate:NAD+ oxidoreductase(phosphorylating) (EC 1.2.1.12), encoded by NODE_1_203358_204347 or NODE_1_204745_205746.
- ATP + 3-Phosphoglycerate <=> ADP + 1,3-Bisphospho-D-glycerate in the cytosol. ATP:3-phospho-D-glycerate 1-phosphotransferase (EC 2.7.2.3), encoded by NODE_1_278873_280060.
- H2O + DPG => Phosphate + 2 H+ + 3-Phosphoglycerate in the cytosol. 2,3-bisphospho-D-glycerate 2-phosphohydrolase (EC 5.4.2.11, 3.1.3.13), no gene assigned.
- 2-Phospho-D-glycerate <=> 3-Phosphoglycerate in the cytosol. 2-Phospho-D-glycerate 2,3-phosphomutase (EC 5.4.2.12), encoded by NODE_1_280852_282387.
- D-glucose-6-phosphate <=> beta-D-Glucose 6-phosphate in the cytosol. alpha-D-Glucose 6-phosphate ketol-isomerase (EC 5.3.1.9), encoded by NODE_1_1216877_1215540.
- 3-Phospho-D-erythronate <=> H2O + Phosphoenol-4-deoxy-3-tetrulosonate in the cytosol. 3-Phospho-D-erythronate hydro-lyase (EC 4.2.1.11), encoded by NODE_1_282892_284202.
- 6-O-phosphonato-alpha-D-glucopyranose <=> 6-O-phosphonato-beta-D-fructofuranose in the cytosol. alpha-D-Glucose 6-phosphate ketol-isomerase (EC 5.3.1.9), encoded by NODE_1_1216877_1215540.
- H2O + 1,6-di-O-phosphonato-beta-D-fructofuranose => Phosphate + 6-O-phosphonato-beta-D-fructofuranose in the cytosol. beta-D-Fructose 1,6-bisphosphate 1-phosphohydrolase (EC 3.1.3.11), encoded by NODE_1_934754_936655.
- H2O + 1,6-di-O-phosphonato-beta-D-fructofuranose => Phosphate + D-fructose-6-phosphate in the cytosol. Fructose-bisphosphatase (EC 3.1.3.11), encoded by NODE_1_934754_936655.